bg11-EX_photon_e127.48-EX_fe2_e6.61eminus05-EX_fe3_e6.02eminus05-no_Fe_30Context_Model (extrevaro/e-merlin): Lipopolysaccharide Biosynthesis / Recycling
Organism: an organism or community that the file does not name
5 reactions and 5 genes.
The model file names no subsystems; reactions are grouped by the subsystem or pathway that their identifiers have in BiGG, VMH, KEGG or MetaCyc, so a group may be only a fragment of its pathway.

- (R)-3-Hydroxytetradecanoyl-[acyl-carrier protein] + UDP-N-acetyl-D-glucosamine ⇌ Acyl carrier protein + UDP-3-O-(3-hydroxytetradecanoyl)-N-acetylglucosamine in the cytosol. UDP-N-acetylglucosamine acyltransferase (EC 2.3.1.129), encoded by SGL_RS14465.
- H2O + UDP-3-O-(3-hydroxytetradecanoyl)-N-acetylglucosamine → Acetate + UDP-3-O-(3-hydroxytetradecanoyl)-D-glucosamine in the cytosol. UDP-3-O-acetylglucosamine deacetylase (EC 3.5.1.108), encoded by SGL_RS04100.
- (R)-3-Hydroxytetradecanoyl-[acyl-carrier protein] + UDP-3-O-(3-hydroxytetradecanoyl)-D-glucosamine → H+ + Acyl carrier protein + UDP-2,3-bis(3-hydroxytetradecanoyl)glucosamine in the cytosol. UDP-3-O-(3-hydroxymyristoyl)glucosamine acyltransferase (EC 2.3.1.191), encoded by SGL_RS13060.
- 2,3-Bis(3-hydroxytetradecanoyl)-beta-D-glucosaminyl 1-phosphate + UDP-2,3-bis(3-hydroxytetradecanoyl)glucosamine → H+ + UDP C9H11N2O12P2 + Lipid A Disaccharide in the cytosol. Lipid A disaccaride synthase (EC 2.4.1.182), encoded by SGL_RS11120 and SGL_RS13445.
- H2O + UDP-2,3-bis(3-hydroxytetradecanoyl)glucosamine → 2 H+ + UMP C9H11N2O9P + 2,3-Bis(3-hydroxytetradecanoyl)-beta-D-glucosaminyl 1-phosphate in the cytosol. UDP-sugar hydrolase (EC 3.6.1.54), no gene assigned.

Genes: SGL_RS11120, SGL_RS13445, SGL_RS13060, SGL_RS14465, SGL_RS04100